Pathway: Cysteine and methionine metabolism - Clostridium acetobutylicum DSM 1731
KEGG pathway cae00270
Organism: Clostridium acetobutylicum DSM 1731 (Prokaryotes > Bacteria > Clostridia > Clostridium)
The steps and any description are KEGG's general ones. This genome's genes are matched to them by orthology.
Class: Metabolism > Amino acid metabolism

Cysteine and methionine are sulfur-containing amino acids. Cysteine is synthesized from serine through different pathways in different organism groups. In bacteria and plants, cysteine is converted from serine (via acetylserine) by transfer of hydrogen sulfide. In animals, methionine-derived homocysteine is used as sulfur source and its condensation product with serine (cystathionine) is converted to cysteine. Cysteine is metabolized to pyruvate in multiple routes. Methionine is an essential amino acid, which animals cannot synthesize. In bacteria and plants, methionine is synthesized from aspartate. S-Adenosylmethionine (SAM), synthesized from methionine and ATP, is a methyl group donor in many important transfer reactions including DNA methylation for regulation of gene expression. SAM may also be used to regenerate methionine in the methionine salvage pathway.

Methionine biosynthesis, aspartate => homoserine => methionine (module M00017, complete in this genome):
(1) L-Aspartate => 4-Phospho-L-aspartate. ATP + L-Aspartate <=> ADP + 4-Phospho-L-aspartate (R00480, EC 2.7.2.4). Catalysed by aspartate kinase: SMB_G0284, dapG (SMB_G1835).
(2) 4-Phospho-L-aspartate => L-Aspartate 4-semialdehyde. L-Aspartate 4-semialdehyde + Orthophosphate + NADP+ <=> 4-Phospho-L-aspartate + NADPH + H+ (R02291, EC 1.2.1.11). Catalysed by aspartate-semialdehyde dehydrogenase: asd (SMB_G0022), asd (SMB_G0581).
(3) L-Aspartate 4-semialdehyde <=> L-Homoserine. L-Homoserine + NAD+ <=> L-Aspartate 4-semialdehyde + NADH + H+ (R01773, EC 1.1.1.3). Catalysed by homoserine dehydrogenase: hom (SMB_G1015). Alternatively: L-Homoserine + NADP+ <=> L-Aspartate 4-semialdehyde + NADPH + H+ (R01775, EC 1.1.1.3). Catalysed by homoserine dehydrogenase: hom.
(4) L-Homoserine <=> O-Succinyl-L-homoserine. Succinyl-CoA + L-Homoserine <=> CoA + O-Succinyl-L-homoserine (R01777, EC 2.3.1.46). Catalysed by homoserine O-succinyltransferase/O-acetyltransferase: metB (SMB_G1850).
(5) O-Succinyl-L-homoserine => L-Cystathionine. O-Succinyl-L-homoserine + L-Cysteine <=> L-Cystathionine + Succinate (R03260, EC 2.5.1.48). Catalysed by cystathionine gamma-synthase: mccB (SMB_G0398).
(6) From the product of step 3: L-Homoserine => O-Phospho-L-homoserine. ATP + L-Homoserine <=> ADP + O-Phospho-L-homoserine (R01771, EC 2.7.1.39). Catalysed by homoserine kinase: thrB (SMB_G1256).
(7) O-Phospho-L-homoserine => L-Cystathionine. Reaction R13363. No gene is listed for this step.
(8) L-Cystathionine => L-Homocysteine. L-Cystathionine + H2O <=> L-Homocysteine + Ammonia + Pyruvate (R01286, EC 4.4.1.13). Catalysed by cysteine-S-conjugate beta-lyase: metC (SMB_G0399), mccB (SMB_G0947); cysteine-S-conjugate beta-lyase: patB (SMB_G3006).
(9) L-Homocysteine => L-Methionine. 5-Methyltetrahydrofolate + L-Homocysteine <=> Tetrahydrofolate + L-Methionine (R00946, EC 2.1.1.13). Catalysed by 5-methyltetrahydrofolate--homocysteine methyltransferase: metH (SMB_G0592); methionine synthase / methylenetetrahydrofolate reductase (NADH): SMB_G0297.

Cysteine biosynthesis, serine => cysteine (module M00021, complete in this genome):
(1) L-Serine <=> O-Acetyl-L-serine. L-Serine + Acetyl-CoA <=> O-Acetyl-L-serine + CoA (R00586, EC 2.3.1.30). Catalysed by serine O-acetyltransferase: cysE (SMB_G0701).
(2) O-Acetyl-L-serine + Hydrogen sulfide => L-Cysteine. O-Acetyl-L-serine + Hydrogen sulfide <=> L-Cysteine + Acetate (R00897, EC 2.5.1.47). Catalysed by cysteine synthase: mccA (SMB_G0948), cysK (SMB_G2268).

Cysteine biosynthesis, methionine => cysteine (module M00609, partly present):
(1) L-Methionine => S-Adenosyl-L-methionine. Orthophosphate + Diphosphate + S-Adenosyl-L-methionine <=> ATP + L-Methionine + H2O (R00177, EC 2.5.1.6). Catalysed by S-adenosylmethionine synthetase: metK (SMB_G2892).
(2) S-Adenosyl-L-methionine <=> S-Adenosyl-L-homocysteine (R10404, EC 2.1.1.-). Catalysed by putative AdoMet-dependent methyltransferase: SMB_G2608.
(3) S-Adenosyl-L-homocysteine => S-Ribosyl-L-homocysteine. S-Adenosyl-L-homocysteine + H2O <=> S-Ribosyl-L-homocysteine + Adenine (R00194, EC 3.2.2.9). Catalysed by adenosylhomocysteine nucleosidase: pfs (SMB_G2150).
(4) S-Ribosyl-L-homocysteine => L-Homocysteine. S-Ribosyl-L-homocysteine <=> (S)-4,5-Dihydroxypentane-2,3-dione + L-Homocysteine (R01291, EC 4.4.1.21). Catalysed by S-ribosylhomocysteine lyase: luxS (SMB_G2978).
(5) L-Homocysteine => L-Cystathionine. Reaction R10305. No gene is listed for this step.
(6) L-Cystathionine <=> L-Cysteine. Reaction R01001. No gene is listed for this step.

Further reactions:
  S-Adenosyl-L-methionine => S-Adenosylmethioninamine. S-Adenosyl-L-methionine + H+ <=> S-Adenosylmethioninamine + CO2 (R00178, EC 4.1.1.50). Catalysed by S-adenosylmethionine decarboxylase: speD (SMB_G2636).
  S-Adenosylmethioninamine => 5'-Methylthioadenosine. S-Adenosylmethioninamine + Putrescine <=> 5'-Methylthioadenosine + Spermidine (R01920, EC 2.5.1.16). Catalysed by spermidine synthase: SMB_G2637.
  5'-Methylthioadenosine => 5-Methylthio-D-ribose. 5'-Methylthioadenosine + H2O <=> Adenine + 5-Methylthio-D-ribose (R01401, EC 3.2.2.9). Catalysed by adenosylhomocysteine nucleosidase: pfs.
  5'-Methylthioadenosine => S-Methyl-5-thio-D-ribose 1-phosphate. 5'-Methylthioadenosine + Orthophosphate <=> Adenine + S-Methyl-5-thio-D-ribose 1-phosphate (R01402, EC 2.4.2.28). Catalysed by purine-nucleoside/S-methyl-5'-thioadenosine phosphorylase / adenosine deaminase: yfiH (SMB_G1724).
  S-Adenosyl-L-methionine => S-Adenosyl-L-homocysteine. S-Adenosyl-L-methionine + DNA cytosine <=> S-Adenosyl-L-homocysteine + 5-Methylcytosine in DNA (R04858, EC 2.1.1.37). Catalysed by DNA (cytosine-5)-methyltransferase 1: scrFIBM (SMB_G1242), bsp6IM (SMB_G1526).
  Methanethiol => L-Methionine. O-Acetyl-L-homoserine + Methanethiol <=> L-Methionine + Acetate (R00651, EC 2.5.1.49). Catalysed by O-acetylhomoserine (thiol)-lyase: mdeA (SMB_G0103), SMB_G2819.
  L-Homocysteine => L-Methionine. S-Methyl-L-methionine + L-Homocysteine <=> 2 L-Methionine (R11063, EC 2.1.1.10). Catalysed by homocysteine S-methyltransferase: ybgG (SMB_G3385).
  L-Homoserine => O-Acetyl-L-homoserine. Acetyl-CoA + L-Homoserine <=> CoA + O-Acetyl-L-homoserine (R01776, EC 2.3.1.31). Catalysed by homoserine O-succinyltransferase/O-acetyltransferase: metB.
  O-Acetyl-L-homoserine => L-Homocysteine. O-Acetyl-L-homoserine + Hydrogen sulfide <=> L-Homocysteine + Acetate (R01287, EC 2.5.1.49). Catalysed by O-acetylhomoserine (thiol)-lyase: mdeA, SMB_G2819.
  O-Acetyl-L-homoserine => L-Homocysteine. O-Acetyl-L-homoserine + Thiosulfate + Thioredoxin + H+ <=> L-Homocysteine + Sulfite + Thioredoxin disulfide + Acetate (R02026). Catalysed by cystathionine gamma-synthase: mccB; O-acetylhomoserine (thiol)-lyase: mdeA, SMB_G2819.
  O-Acetyl-L-homoserine => L-Cystathionine. O-Acetyl-L-homoserine + L-Cysteine <=> L-Cystathionine + Acetate (R03217, EC 2.5.1.48). Catalysed by cystathionine gamma-synthase: mccB.
  O-Succinyl-L-homoserine => 2-Oxobutanoate. O-Succinyl-L-homoserine + H2O <=> 2-Oxobutanoate + Succinate + Ammonia (R00999, EC 2.5.1.48). Catalysed by cystathionine gamma-synthase: mccB.
  2-Oxobutanoate <=> (S)-2-Aminobutanoate. (S)-2-Aminobutanoate + 2-Oxoglutarate <=> 2-Oxobutanoate + L-Glutamate (R10991, EC 2.6.1.42). Catalysed by branched-chain amino acid aminotransferase: ilvE (SMB_G1504), SMB_G2259.
  (S)-2-Aminobutanoate => gamma-L-Glutamyl-L-2-aminobutyrate. ATP + L-Glutamate + (S)-2-Aminobutanoate <=> ADP + Orthophosphate + gamma-L-Glutamyl-L-2-aminobutyrate (R10993, EC 6.3.2.2). Catalysed by glutamate---cysteine ligase: gshA (SMB_G1564).
  O-Succinyl-L-homoserine => L-Homocysteine. O-Succinyl-L-homoserine + Hydrogen sulfide <=> L-Homocysteine + Succinate (R01288, EC 2.5.1.48). Catalysed by cystathionine gamma-synthase: mccB.
  L-Cysteine <=> Pyruvate. L-Cysteine + H2O <=> Hydrogen sulfide + Pyruvate + Ammonia (R00782, EC 4.4.1.13). Catalysed by cysteine-S-conjugate beta-lyase: metC, mccB; cysteine-S-conjugate beta-lyase: patB.
  3-Sulfino-L-alanine => 3-Sulfinylpyruvate. 3-Sulfino-L-alanine + 2-Oxoglutarate <=> 3-Sulfinylpyruvate + L-Glutamate (R02619, EC 2.6.1.1). Catalysed by aspartate aminotransferase: yfbQ (SMB_G1018), aspB (SMB_G1844); aspartate aminotransferase: yhdR (SMB_G2868).
  Mercaptopyruvate => 3-Mercaptolactate. 3-Mercaptolactate + NAD+ <=> Mercaptopyruvate + NADH + H+ (R03104, EC 1.1.1.27). Catalysed by L-lactate dehydrogenase: ldh1 (SMB_G0272), ldh2 (SMB_G3593).
  L-Cysteine <=> Mercaptopyruvate. L-Cysteine + 2-Oxoglutarate <=> Mercaptopyruvate + Glutamate (R00896, EC 2.6.1.1). Catalysed by aspartate aminotransferase: yfbQ, aspB; aspartate aminotransferase: yhdR.
  L-Cysteate <=> 3-Sulfopyruvate. L-Cysteate + 2-Oxoglutarate <=> 3-Sulfopyruvate + L-Glutamate (R02433, EC 2.6.1.1). Catalysed by aspartate aminotransferase: yfbQ, aspB; aspartate aminotransferase: yhdR.
  L-Cystine => Thiocysteine. L-Cystine + H2O <=> Pyruvate + Ammonia + Thiocysteine (R02408, EC 4.4.1.13). Catalysed by cysteine-S-conjugate beta-lyase: metC, mccB; cysteine-S-conjugate beta-lyase: patB.
  L-Serine => Dehydroalanine. L-Serine <=> Dehydroalanine + H2O (R00590, EC 4.3.1.17). Catalysed by L-serine dehydratase: sdhB (SMB_G0687), SMB_G0688.
  3-Phosphonooxypyruvate <=> 3-Phospho-D-glycerate. 3-Phospho-D-glycerate + NAD+ <=> 3-Phosphonooxypyruvate + NADH + H+ (R01513, EC 1.1.1.95). Catalysed by D-3-phosphoglycerate dehydrogenase / 2-oxoglutarate reductase: serA (SMB_G0015).
  O-Phospho-L-serine => L-Cysteine. O-Phospho-L-serine + Hydrogen sulfide <=> L-Cysteine + Orthophosphate (R07274, EC 2.5.1.47). Catalysed by cysteine synthase: mccA, cysK.
  L-Methionine S-oxide => L-Methionine. L-Methionine + Thioredoxin disulfide + H2O <=> L-Methionine S-oxide + Thioredoxin (R02025, EC 1.8.4.14). Catalysed by L-methionine (R)-S-oxide reductase: SMB_G2143.

Modules complete in this genome:
  Cysteine biosynthesis, serine => cysteine (M00021)
  Methionine biosynthesis, aspartate => homoserine => methionine (M00017)
